One subsystem of Bquint_GEM (Emigarsan/Bartonella_analysis), a genome-scale metabolic model of Bartonella quintana str. Toulouse: 4 reactions and 7 genes.
The model file names no subsystems; reactions are grouped by the subsystem or pathway that their identifiers have in BiGG, VMH, KEGG or MetaCyc, so a group may be only a fragment of its pathway.

1. zinc transport via ABC system, EC 3.A.1.15.-, 7.2.2.s
   H2O [cytosol_0] + ATP [cytosol_0] + Zn2+ [extracellular_0] -> ADP [cytosol_0] + Phosphate [cytosol_0] + Zn2+ [cytosol_0] + H+ [cytosol_0]
   Genes: 283165.10.peg.226 and 283165.10.peg.225 and 283165.10.peg.227

2. potassium transport out via proton antiport, EC 2.A.37.-.-
   H+ [extracellular_0] + K+ [cytosol_0] <-> H+ [cytosol_0] + K+ [extracellular_0]
   Genes: 283165.10.peg.1087 or 283165.10.peg.616

3. O2 transport via diffusion
   O2 [extracellular_0] <-> O2 [cytosol_0]
   Genes: Difusion

4. calcium transport in/out via proton antiporter, EC 2.A.19.-.-
   Ca2+ [extracellular_0] + H+ [cytosol_0] -> Ca2+ [cytosol_0] + H+ [extracellular_0]
   Genes: 283165.10.peg.358

Genes: 283165.10.peg.226, 283165.10.peg.225, 283165.10.peg.227, 283165.10.peg.1087, 283165.10.peg.616, Difusion, 283165.10.peg.358

Subsystem: Inorganic Ion Transport and Metabolism